BC07_57 (blhansen/GEM_method_review): Folate Metabolism
Organism: an organism or community that the file does not name
10 reactions and 8 genes.
The model file names no subsystems; reactions are grouped by the subsystem or pathway that their identifiers have in BiGG, VMH, KEGG or MetaCyc, so a group may be only a fragment of its pathway.

1. formimidoyltransferase cyclodeaminase (FTCD), EC 4.3.1.4
   5-formimidoyltetrahydrofolate(2-) + 2 H+ -> (6R)-5,10-methenyltetrahydrofolate + ammonium  (cytoplasm)
   Genes: HGNC:3974

2. methenyltetrahydrofolate cyclohydrolase (MTHFC), EC 1.5.1.15, 3.5.4.9
   H2O + (6R)-5,10-methenyltetrahydrofolate <-> 10-formyltetrahydrofolate(2-) + H+  (cytoplasm)
   Genes: HGNC:7432

3. formyltetrahydrofolate dehydrogenase (FTHFDH), EC 1.5.1.6
   10-formyltetrahydrofolate(2-) + H2O + NADP(3-) -> CO2 + H+ + NADPH(4-) + (6S)-5,6,7,8-tetrahydrofolate(2-)  (cytoplasm)
   Genes: HGNC:26777 or HGNC:3978

4. folate reductase (FOLR2), EC 1.5.1.3
   folic acid + NADPH(4-) -> dihydrofolate(2-) + NADP(3-)  (cytoplasm)
   Genes: HGNC:2861

5. 5,6,7,8-Tetrahydrofolate:NAD+ oxidoreductase One carbon pool by folate EC:1.5.1.3 (r0224)
   dihydrofolate(2-) + H+ + NADH(2-) -> NAD(1-) + (6S)-5,6,7,8-tetrahydrofolate(2-)  (cytoplasm)
   Genes: HGNC:2861

6. methylenetetrahydrofolate dehydrogenase (NAD) (MTHFD2), EC 1.5.1.15
   (6R)-5,10-methylenetetrahydrofolate(2-) + NAD(1-) <-> (6R)-5,10-methenyltetrahydrofolate + NADH(2-)  (cytoplasm)
   Genes: HGNC:31865 or HGNC:7434

7. methylenetetrahydrofolate dehydrogenase (NADP) (MTHFD), EC 1.5.1.5
   (6R)-5,10-methylenetetrahydrofolate(2-) + NADP(3-) <-> (6R)-5,10-methenyltetrahydrofolate + NADPH(4-)  (cytoplasm)
   Genes: HGNC:7432 or HGNC:7436

8. 5,10-methylenetetrahydrofolatereductase (NADPH) (MTHFR3), EC 1.5.1.20
   2 H+ + (6R)-5,10-methylenetetrahydrofolate(2-) + NADPH(4-) -> 5-methyltetrahydrofolate(2-) + NADP(3-)  (cytoplasm)
   Genes: HGNC:7436

9. 5-methyltetrahydrofolate:NAD+ oxidoreductase One carbon pool by folate / Methane metabolism EC:1.5.1.20 (r0792)
   5-methyltetrahydrofolate(2-) + NAD(1-) <-> 2 H+ + (6R)-5,10-methylenetetrahydrofolate(2-) + NADH(2-)  (cytoplasm)
   Genes: HGNC:7436

10. Dihydrofolate:NAD+ oxidoreductase Folate biosynthesis EC:1.5.1.3 (r0512)
   dihydrofolate(2-) + NAD(1-) <-> folic acid + NADH(2-)  (cytoplasm)
   Genes: HGNC:2861